A KEGG organism pathway
Organism: Rhodopseudomonas boonkerdii (Prokaryotes > Bacteria > Alphaproteobacteria > Rhodopseudomonas) (part 6 of 8)
The steps and any description are KEGG's general ones. This genome's genes are matched to them by orthology.

Further reactions
* Hexadecanoic acid <=> Palmitoyl-CoA. ATP + Hexadecanoic acid + CoA <=> AMP + Palmitoyl-CoA + Diphosphate (R01280, EC 6.2.1.3). Catalysed by long-chain-fatty-acid---CoA ligase: E0H22_05220, E0H22_09330, E0H22_16110, E0H22_18145, E0H22_19395, pimA (E0H22_20565), E0H22_25255.
* Ubiquinone + NADH + H+ => Ubiquinol + NAD+. Ubiquinone + NADH + H+ + 4 H+ <=> Ubiquinol + NAD+ + 4 H+ (R11945, EC 7.1.1.2). Catalysed by NADH-quinone oxidoreductase subunit A: E0H22_12700; NADH-quinone oxidoreductase subunit B: E0H22_12705; NADH-quinone oxidoreductase subunit C: E0H22_12710; NADH-quinone oxidoreductase subunit D: E0H22_12715; NADH-quinone oxidoreductase subunit E: nuoE (E0H22_12725); NADH-quinone oxidoreductase subunit F: nuoF (E0H22_12735); NADH-quinone oxidoreductase subunit G: E0H22_12740; NADH-quinone oxidoreductase subunit H: nuoH (E0H22_12745); NADH-quinone oxidoreductase subunit I: nuoI (E0H22_12750); NADH-quinone oxidoreductase subunit J: E0H22_12755; NADH-quinone oxidoreductase subunit K: nuoK (E0H22_12760); NADH-quinone oxidoreductase subunit L: E0H22_12765; NADH-quinone oxidoreductase subunit M: E0H22_12770; NADH-quinone oxidoreductase subunit N: nuoN (E0H22_12775).
* D-Ribose 5-phosphate <=> 5-Phospho-alpha-D-ribose 1-diphosphate. ATP + D-Ribose 5-phosphate <=> AMP + 5-Phospho-alpha-D-ribose 1-diphosphate (R01049, EC 2.7.6.1). Catalysed by ribose-phosphate pyrophosphokinase: E0H22_06805.
* 2-Oxoadipate <=> Glutaryl-CoA. 2-Oxoadipate + CoA + NAD+ <=> Glutaryl-CoA + CO2 + NADH + H+ (R01933, EC 1.2.1.-). Catalysed by dihydrolipoyl dehydrogenase: E0H22_00920, lpdA; 2-oxoglutarate dehydrogenase E2 component (dihydrolipoamide succinyltransferase): odhB.
* 3-Dehydroshikimate <=> 3,4-Dihydroxybenzoate. 3-Dehydroshikimate <=> 3,4-Dihydroxybenzoate + H2O (R01627, EC 4.2.1.118). Catalysed by 3-dehydroshikimate dehydratase: E0H22_04410, E0H22_07545.
* Malonyl-[acyl-carrier protein] + Hexadecanoyl-[acp] <=> 3-Oxostearoyl-[acp]. Hexadecanoyl-[acp] + Malonyl-[acyl-carrier protein] <=> 3-Oxostearoyl-[acp] + Acyl-carrier protein + CO2 (R07762, EC 2.3.1.179, 2.3.1.41). Catalysed by 3-oxoacyl-[acyl-carrier-protein] synthase I: E0H22_00475; 3-oxoacyl-[acyl-carrier-protein] synthase II: E0H22_11235, E0H22_11240, fabF.
* 3-Oxostearoyl-[acp] <=> (3R)-3-Hydroxyoctadecanoyl-[acyl-carrier protein]. 3-Oxostearoyl-[acp] + NADPH + H+ <=> (3R)-3-Hydroxyoctadecanoyl-[acyl-carrier protein] + NADP+ (R07763, EC 1.1.1.100). Catalysed by 3-oxoacyl-[acyl-carrier protein] reductase: E0H22_00310, E0H22_00880, E0H22_04395, E0H22_04420, E0H22_04775, E0H22_04885, E0H22_05690, fabG, E0H22_13840, E0H22_17720, E0H22_22755, E0H22_23560.
* (3R)-3-Hydroxyoctadecanoyl-[acyl-carrier protein] <=> (2E)-Octadecenoyl-[acp]. (3R)-3-Hydroxyoctadecanoyl-[acyl-carrier protein] <=> (2E)-Octadecenoyl-[acp] + H2O (R07764, EC 2.3.1.-, 4.2.1.-). Catalysed by 3-hydroxyacyl-[acyl-carrier-protein] dehydratase: fabZ.
* (2E)-Octadecenoyl-[acp] <=> Octadecanoyl-[acyl-carrier protein]. (2E)-Octadecenoyl-[acp] + NADH + H+ <=> Octadecanoyl-[acyl-carrier protein] + NAD+ (R07765, EC 1.3.1.9). Catalysed by enoyl-[acyl-carrier protein] reductase I: fabI.
* Retinol <=> Retinal. Retinol + NAD+ <=> Retinal + NADH + H+ (R02124, EC 1.1.1.1). Catalysed by alcohol dehydrogenase: E0H22_11230, E0H22_12200; S-(hydroxymethyl)glutathione dehydrogenase / alcohol dehydrogenase: E0H22_11420; alcohol dehydrogenase, propanol-preferring: E0H22_12200, E0H22_18785.
* CoA <=> Acyl-carrier protein. CoA + Apo-[acyl-carrier protein] <=> Adenosine 3',5'-bisphosphate + Acyl-carrier protein (R01625, EC 2.7.8.7). Catalysed by holo-[acyl-carrier protein] synthase: E0H22_11560.
* Pantetheine 4'-phosphate <=> Dephospho-CoA. Dephospho-CoA + H2O <=> Pantetheine 4'-phosphate + AMP (R03036, EC 3.6.1.9). Catalysed by nucleoside triphosphate diphosphatase: E0H22_13825.
* Acetyl-CoA <=> Malonyl-CoA. Malonyl-CoA <=> Acetyl-CoA + CO2 (R00233, EC 4.1.1.9). Catalysed by malonyl-CoA decarboxylase: E0H22_16405.
* Acetoacetyl-CoA <=> Acetoacetate. Succinyl-CoA + Acetoacetate <=> Succinate + Acetoacetyl-CoA (R00410, EC 2.8.3.5). Catalysed by 3-oxoacid CoA-transferase subunit A: E0H22_21640; 3-oxoacid CoA-transferase subunit B: E0H22_21635.
* Acetoacetyl-CoA <=> (S)-3-Hydroxybutanoyl-CoA. (S)-3-Hydroxybutanoyl-CoA + NADP+ <=> Acetoacetyl-CoA + NADPH + H+ (R01976, EC 1.1.1.157). Catalysed by 3-hydroxybutyryl-CoA dehydrogenase: E0H22_08220, E0H22_23460, E0H22_25025, E0H22_25030.
* (S)-3-Hydroxybutanoyl-CoA <=> (R)-3-Hydroxybutanoyl-CoA (R03276, EC 5.1.2.3). Catalysed by 3-hydroxyacyl-CoA dehydrogenase / enoyl-CoA hydratase / 3-hydroxybutyryl-CoA epimerase: E0H22_03025, E0H22_22245.
* (R)-3-Hydroxybutanoyl-CoA <=> Poly-beta-hydroxybutyrate. n (R)-3-Hydroxybutanoyl-CoA <=> Poly-beta-hydroxybutyrate + n CoA (R04254, EC 2.3.1.304). Catalysed by poly[(R)-3-hydroxyalkanoate] polymerase subunit PhaC: phaC (E0H22_13220).
* Poly-beta-hydroxybutyrate <=> (R)-3-((R)-3-Hydroxybutanoyloxy)butanoate. Poly-beta-hydroxybutyrate + H2O <=> Poly[(R)-3-hydroxybutanoate]x + (R)-3-((R)-3-Hydroxybutanoyloxy)butanoate (R05118, EC 3.1.1.75). Catalysed by poly(3-hydroxybutyrate) depolymerase: phaZ (E0H22_22540).
* 3-Oxopropanoate <=> beta-Alanine. L-Alanine + 3-Oxopropanoate <=> Pyruvate + beta-Alanine (R00907, EC 2.6.1.18). Catalysed by beta-alanine--pyruvate transaminase: E0H22_16960.
* 3-Oxopropanoate <=> beta-Alanine. beta-Alanine + 2-Oxoglutarate <=> 3-Oxopropanoate + L-Glutamate (R00908, EC 2.6.1.19). Catalysed by 4-aminobutyrate aminotransferase / (S)-3-amino-2-methylpropionate transaminase / 5-aminovalerate transaminase: gabT.
* Methylmalonate <=> (R)-Methylmalonyl-CoA. Methylmalonate + CoA + ATP <=> (R)-Methylmalonyl-CoA + AMP + Diphosphate (R03383, EC 6.2.1.-). Catalysed by malonyl-CoA/methylmalonyl-CoA synthetase: E0H22_00610.
* 2,5-Dichloro-4-oxohex-2-enedioate <=> 2,5-Dichloro-carboxymethylenebut-2-en-4-olide. 2,5-Dichloro-carboxymethylenebut-2-en-4-olide + H2O <=> 2,5-Dichloro-4-oxohex-2-enedioate (R06835, EC 3.1.1.45). Catalysed by carboxymethylenebutenolidase: E0H22_20520, E0H22_25635.
* L-Glutamate <=> L-Glutamine. L-Glutamine + H2O <=> L-Glutamate + Ammonia (R00256, EC 3.5.1.2, 6.3.5.5). Catalysed by glutaminase: E0H22_13205; carbamoyl-phosphate synthase large subunit: carB; carbamoyl-phosphate synthase small subunit: carA; phosphoribosylformylglycinamidine synthase subunit PurQ / glutaminase: purQ.
* L-Glutamate <=> D-Glutamate (R00260, EC 5.1.1.3). Catalysed by glutamate racemase: E0H22_10245.
* 2-Oxoglutarate <=> L-Glutamate. 2 L-Glutamate + NADP+ <=> L-Glutamine + 2-Oxoglutarate + NADPH + H+ (R00114, EC 1.4.1.13). Catalysed by glutamate synthase (NADPH) large chain: gltB; glutamate synthase (NADPH) small chain: E0H22_05720.
* L-Glutamate <=> (S)-1-Pyrroline-5-carboxylate. (S)-1-Pyrroline-5-carboxylate + NAD+ + 2 H2O <=> L-Glutamate + NADH + H+ (R00707, EC 1.2.1.88). Catalysed by RHH-type transcriptional regulator, proline utilization regulon repressor / proline dehydrogenase / delta 1-pyrroline-5-carboxylate dehydrogenase: putA.
* 2-Oxoglutarate <=> L-Glutamate. L-Glutamate + NAD+ + H2O <=> 2-Oxoglutarate + Ammonia + NADH + H+ (R00243, EC 1.4.1.3). Catalysed by glutamate dehydrogenase (NAD(P)+): E0H22_11635.
* Glyoxylate <=> Glycolate. Glycolate + NADP+ <=> Glyoxylate + NADPH + H+ (R00465, EC 1.1.1.79). Catalysed by glyoxylate/hydroxypyruvate reductase: E0H22_10160, E0H22_19985.
* (4R)-4-Hydroxy-2-oxoglutarate <=> L-erythro-4-Hydroxyglutamate. L-erythro-4-Hydroxyglutamate + 2-Oxoglutarate <=> (4R)-4-Hydroxy-2-oxoglutarate + L-Glutamate (R05052, EC 2.6.1.1). Catalysed by aspartate aminotransferase: E0H22_07010, E0H22_23445.
* L-erythro-4-Hydroxyglutamate <=> L-1-Pyrroline-3-hydroxy-5-carboxylate. L-1-Pyrroline-3-hydroxy-5-carboxylate + NAD+ + 2 H2O <=> L-erythro-4-Hydroxyglutamate + NADH + H+ (R04444, EC 1.2.1.88). Catalysed by RHH-type transcriptional regulator, proline utilization regulon repressor / proline dehydrogenase / delta 1-pyrroline-5-carboxylate dehydrogenase: putA.
* L-erythro-4-Hydroxyglutamate <=> L-1-Pyrroline-3-hydroxy-5-carboxylate. L-1-Pyrroline-3-hydroxy-5-carboxylate + NADP+ + 2 H2O <=> L-erythro-4-Hydroxyglutamate + NADPH + H+ (R04445, EC 1.2.1.88). Catalysed by RHH-type transcriptional regulator, proline utilization regulon repressor / proline dehydrogenase / delta 1-pyrroline-5-carboxylate dehydrogenase: putA.
* L-erythro-4-Hydroxyglutamate <=> L-4-Hydroxyglutamate semialdehyde. L-erythro-4-Hydroxyglutamate + NADH + H+ <=> L-4-Hydroxyglutamate semialdehyde + NAD+ + H2O (R05051, EC 1.2.1.88). Catalysed by RHH-type transcriptional regulator, proline utilization regulon repressor / proline dehydrogenase / delta 1-pyrroline-5-carboxylate dehydrogenase: putA.
* (4R)-4-Hydroxy-2-oxoglutarate <=> L-erythro-4-Hydroxyglutamate. D-Aspartate + (4R)-4-Hydroxy-2-oxoglutarate <=> Oxaloacetate + L-erythro-4-Hydroxyglutamate (R05053, EC 2.6.1.21). Catalysed by D-alanine transaminase: E0H22_13810.
* Glyoxylate <=> Glycolate. Glycolate + Acceptor <=> Glyoxylate + Reduced acceptor (R00476, EC 1.1.99.14). Catalysed by glycolate dehydrogenase FAD-linked subunit: E0H22_06390; glycolate dehydrogenase FAD-binding subunit: E0H22_06395; glycolate dehydrogenase iron-sulfur subunit: glcF.
* L-Serine + Glyoxylate <=> Glycine + Hydroxypyruvate. L-Serine + Pyruvate <=> Hydroxypyruvate + L-Alanine (R00585, EC 2.6.1.51). Catalysed by alanine-glyoxylate transaminase / serine-glyoxylate transaminase / serine-pyruvate transaminase: E0H22_00275, E0H22_09130.
* D-Threonine <=> Glycine. D-Threonine <=> Glycine + Acetaldehyde (R08195, EC 4.1.2.42). Catalysed by D-threonine aldolase: E0H22_18965.
* alpha-Aminopropiononitrile <=> Alanine. alpha-Aminopropiononitrile + 2 H2O <=> Alanine + Ammonia (R03542, EC 3.5.5.1). Catalysed by nitrilase: E0H22_24235.
* gamma-Amino-gamma-cyanobutanoate <=> Glutamate. gamma-Amino-gamma-cyanobutanoate + 2 H2O <=> Glutamate + Ammonia (R01887, EC 3.5.5.1). Catalysed by nitrilase: E0H22_24235.
* Oxaloacetate <=> Pyruvate. Oxaloacetate <=> Pyruvate + CO2 (R00217, EC 4.1.1.112). Catalysed by oxaloacetate decarboxylase: E0H22_11460.
* Pyruvate <=> (S)-Lactate. (S)-Lactate + 2 Ferricytochrome c <=> Pyruvate + 2 Ferrocytochrome c + 2 H+ (R00196, EC 1.1.2.3). Catalysed by L-lactate dehydrogenase (cytochrome): E0H22_07060.
* Acetate <=> Acetyl-CoA. ATP + Acetate + CoA <=> ADP + Acetyl-CoA + Orthophosphate (R00229, EC 6.2.1.13). Catalysed by acetate---CoA ligase (ADP-forming): E0H22_04865.
* Acetate <=> Acetyl adenylate. ATP + Acetate <=> Diphosphate + Acetyl adenylate (R00316, EC 6.2.1.1). Catalysed by acetyl-CoA synthetase: acs, E0H22_15975, E0H22_19910, E0H22_25305.
* Acetyl adenylate <=> Acetyl-CoA. Acetyl adenylate + CoA <=> AMP + Acetyl-CoA (R00236, EC 6.2.1.1). Catalysed by acetyl-CoA synthetase: acs, E0H22_15975, E0H22_19910, E0H22_25305.
* Acetaldehyde <=> Acetate. Acetaldehyde + NAD+ + H2O <=> Acetate + NADH + H+ (R00710, EC 1.2.1.3). Catalysed by aldehyde dehydrogenase (NAD+): E0H22_07855, E0H22_09575.
* Methylphosphonate <=> alpha-D-Ribose 1-methylphosphonate 5-triphosphate. ATP + Methylphosphonate <=> alpha-D-Ribose 1-methylphosphonate 5-triphosphate + Adenine (R10185, EC 2.7.8.37). Catalysed by alpha-D-ribose 1-methylphosphonate 5-triphosphate synthase subunit PhnL: phnL (E0H22_06105); alpha-D-ribose 1-methylphosphonate 5-triphosphate synthase subunit PhnI: E0H22_06090; alpha-D-ribose 1-methylphosphonate 5-triphosphate synthase subunit PhnH: phnH (E0H22_06085); alpha-D-ribose 1-methylphosphonate 5-triphosphate synthase subunit PhnG: phnG (E0H22_06080).
* alpha-D-Ribose 1-methylphosphonate 5-triphosphate <=> alpha-D-Ribose 1-methylphosphonate 5-phosphate. alpha-D-Ribose 1-methylphosphonate 5-triphosphate + H2O <=> alpha-D-Ribose 1-methylphosphonate 5-phosphate + Diphosphate (R10186, EC 3.6.1.63). Catalysed by alpha-D-ribose 1-methylphosphonate 5-triphosphate diphosphatase: E0H22_06110, E0H22_07180.
* alpha-D-Ribose 1-methylphosphonate 5-phosphate <=> alpha-D-Ribose 1,2-cyclic phosphate 5-phosphate. alpha-D-Ribose 1-methylphosphonate 5-phosphate + S-Adenosyl-L-methionine + Reduced acceptor <=> alpha-D-Ribose 1,2-cyclic phosphate 5-phosphate + Methane + L-Methionine + 5'-Deoxyadenosine + Acceptor (R10204, EC 4.7.1.1). Catalysed by alpha-D-ribose 1-methylphosphonate 5-phosphate C-P lyase: E0H22_06095.
* alpha-D-Ribose 1,2-cyclic phosphate 5-phosphate <=> D-Ribose 1,5-bisphosphate. alpha-D-Ribose 1,2-cyclic phosphate 5-phosphate + H2O <=> D-Ribose 1,5-bisphosphate (R10205, EC 3.1.4.55). Catalysed by phosphoribosyl 1,2-cyclic phosphate phosphodiesterase: E0H22_13900.
* D-Ribose 1,5-bisphosphate <=> 5-Phospho-alpha-D-ribose 1-diphosphate. D-Ribose 1,5-bisphosphate + ATP <=> 5-Phospho-alpha-D-ribose 1-diphosphate + ADP (R06836, EC 2.7.4.23). Catalysed by ribose 1,5-bisphosphokinase: phnN (E0H22_06115).
* Pyruvate <=> (R)-Lactate. (R)-Lactate + 2 Ferricytochrome c <=> Pyruvate + 2 Ferrocytochrome c + 2 H+ (R00197, EC 1.1.2.4). Catalysed by D-lactate dehydrogenase (cytochrome): E0H22_04390, E0H22_08855.
* Acetyl phosphate <=> Acetate. Acetyl phosphate + H2O <=> Acetate + Orthophosphate (R00317, EC 3.6.1.7). Catalysed by acylphosphatase: E0H22_11465.
* Pyruvate <=> Acetyl-CoA. Pyruvate + CoA + NAD+ <=> Acetyl-CoA + CO2 + NADH + H+ (R00209, EC 1.2.1.104). Catalysed by pyruvate dehydrogenase E1 component subunit alpha: pdhA (E0H22_13095), pdhA (E0H22_24255); pyruvate dehydrogenase E1 component subunit beta: E0H22_13100; pyruvate dehydrogenase E1 component: E0H22_18640; dihydrolipoyl dehydrogenase: E0H22_00920, lpdA; pyruvate dehydrogenase E2 component (dihydrolipoyllysine-residue acetyltransferase): E0H22_13110.
* Pyruvate <=> L-Cysteine. L-Cysteine + H2O <=> Hydrogen sulfide + Pyruvate + Ammonia (R00782, EC 4.4.1.13). Catalysed by cysteine-S-conjugate beta-lyase: metC.
* L-Cystine <=> Thiocysteine. L-Cystine + H2O <=> Pyruvate + Ammonia + Thiocysteine (R02408, EC 4.4.1.13). Catalysed by cysteine-S-conjugate beta-lyase: metC.
* L-Cysteate <=> 3-Sulfopyruvate. L-Cysteate + 2-Oxoglutarate <=> 3-Sulfopyruvate + L-Glutamate (R02433, EC 2.6.1.1). Catalysed by aspartate aminotransferase: E0H22_07010, E0H22_23445.
* Pyruvate <=> D-Alanine. D-Alanine + 2-Oxoglutarate <=> Pyruvate + D-Glutamate (R01148, EC 2.6.1.21). Catalysed by D-alanine transaminase: E0H22_13810.
* D-Alanine <=> D-Alanyl-D-alanine. ATP + 2 D-Alanine <=> ADP + Orthophosphate + D-Alanyl-D-alanine (R01150, EC 6.3.2.4). Catalysed by D-alanine-D-alanine ligase: E0H22_08730.
* Pyruvate <=> D-Alanine. D-Amino acid + Pyruvate <=> 2-Oxo acid + D-Alanine (R01344, EC 2.6.1.21). Catalysed by D-alanine transaminase: E0H22_13810.
* Pyruvate <=> Mercaptopyruvate. Mercaptopyruvate + Thioredoxin <=> Hydrogen sulfide + Pyruvate + Thioredoxin disulfide (R03105, EC 2.8.1.2). Catalysed by thiosulfate/3-mercaptopyruvate sulfurtransferase: E0H22_00885, sseA (E0H22_08425), E0H22_23855.
* Pyruvate <=> Acetate. Pyruvate + Ubiquinone + H2O <=> Acetate + Ubiquinol + CO2 (R03145, EC 1.2.5.1). Catalysed by pyruvate dehydrogenase (quinone): E0H22_05900.
* 3-Sulfinylpyruvate <=> 3-Sulfino-L-alanine. 3-Sulfino-L-alanine + 2-Oxoglutarate <=> 3-Sulfinylpyruvate + L-Glutamate (R02619, EC 2.6.1.1). Catalysed by aspartate aminotransferase: E0H22_07010, E0H22_23445.
* L-Cysteine + [Enzyme]-cysteine <=> [Enzyme]-S-sulfanylcysteine. [Enzyme]-cysteine + L-Cysteine <=> [Enzyme]-S-sulfanylcysteine + L-Alanine (R07460, EC 2.8.1.7). Catalysed by cysteine desulfurase: E0H22_15000.
* Mercaptopyruvate <=> L-Cysteine. L-Cysteine + 2-Oxoglutarate <=> Mercaptopyruvate + Glutamate (R00896, EC 2.6.1.1). Catalysed by aspartate aminotransferase: E0H22_07010, E0H22_23445.
* Phosphoenolpyruvate <=> Pyruvate. Nucleoside triphosphate + Pyruvate <=> NDP + Phosphoenolpyruvate (R02320, EC 2.7.1.40). Catalysed by pyruvate kinase: pyk.
* Glyoxylate <=> Glycolate. Glycolate + NAD+ <=> Glyoxylate + NADH + H+ (R00717, EC 1.1.1.26). Catalysed by glyoxylate reductase: E0H22_00450.
* 2-Oxoglutarate <=> Succinyl-CoA. 2-Oxoglutarate + CoA + NAD+ <=> Succinyl-CoA + CO2 + NADH + H+ (R08549, EC 1.2.1.105). Catalysed by 2-oxoglutarate dehydrogenase E1 component: E0H22_00905; dihydrolipoyl dehydrogenase: E0H22_00920, lpdA; 2-oxoglutarate dehydrogenase E2 component (dihydrolipoamide succinyltransferase): odhB.
* D-Glutamate <=> D-Glutamine. D-Glutamine + H2O <=> D-Glutamate + Ammonia (R01579, EC 3.5.1.2). Catalysed by glutaminase: E0H22_13205; phosphoribosylformylglycinamidine synthase subunit PurQ / glutaminase: purQ.
* (3S)-Citramalyl-CoA <=> (S)-2-Methylmalate. Succinyl-CoA + (S)-2-Methylmalate <=> Succinate + (3S)-Citramalyl-CoA (R03154, EC 2.8.3.22). Catalysed by itaconate CoA-transferase: E0H22_07410.
* Succinate semialdehyde <=> 2,4-Dihydroxyhept-2-enedioate. Succinate semialdehyde + Pyruvate <=> 2,4-Dihydroxyhept-2-enedioate (R01647, EC 4.1.2.52). Catalysed by 4-hydroxy-2-oxoheptanedioate aldolase: E0H22_18020.
* 4-Hydroxybutanoic acid <=> Succinate semialdehyde. 4-Hydroxybutanoic acid + NAD+ <=> Succinate semialdehyde + NADH + H+ (R01644, EC 1.1.1.61). Catalysed by 4-hydroxybutyrate dehydrogenase: E0H22_05370.
* 2-Hydroxy-2,4-pentadienoate <=> 2-Hydroxy-6-oxonona-2,4-diene-1,9-dioate. 2-Hydroxy-2,4-pentadienoate + Succinate <=> 2-Hydroxy-6-oxonona-2,4-diene-1,9-dioate + H2O (R02603, EC 3.7.1.14). Catalysed by 2-hydroxy-6-oxonona-2,4-dienedioate hydrolase: E0H22_14525.
* 2-Hydroxy-6-oxoocta-2,4,7-trienoate <=> 3-Vinylcatechol. 3-Vinylcatechol + Oxygen <=> 2-Hydroxy-6-oxoocta-2,4,7-trienoate (R05404, EC 1.13.11.2). Catalysed by catechol 2,3-dioxygenase: E0H22_24700.
* 2-Methylpropanoyl-CoA <=> 2-Methylprop-2-enoyl-CoA. 2-Methylpropanoyl-CoA + Acceptor <=> 2-Methylprop-2-enoyl-CoA + Reduced acceptor (R02661, EC 1.3.8.7). Catalysed by acyl-CoA dehydrogenase: E0H22_04880, E0H22_07415, E0H22_08245, E0H22_11390, E0H22_13535, E0H22_16935, E0H22_20185, E0H22_23515, E0H22_25095, E0H22_25280.
* 2-Methylprop-2-enoyl-CoA <=> (S)-3-Hydroxyisobutyryl-CoA. 2-Methylprop-2-enoyl-CoA + H2O <=> (S)-3-Hydroxyisobutyryl-CoA (R04224, EC 4.2.1.17). Catalysed by enoyl-CoA hydratase: E0H22_09735; 3-hydroxyacyl-CoA dehydrogenase / enoyl-CoA hydratase / 3-hydroxybutyryl-CoA epimerase: E0H22_03025, E0H22_22245.
* (S)-3-Hydroxyisobutyrate <=> (S)-Methylmalonate semialdehyde. (S)-3-Hydroxyisobutyrate + NAD+ <=> (S)-Methylmalonate semialdehyde + NADH + H+ (R05066, EC 1.1.1.31). Catalysed by 3-hydroxyisobutyrate dehydrogenase: E0H22_11030, mmsB (E0H22_15980), E0H22_19295, E0H22_24280.
* (S)-Methylmalonate semialdehyde <=> Propanoyl-CoA. (S)-Methylmalonate semialdehyde + CoA + NAD+ <=> Propanoyl-CoA + CO2 + NADH + H+ (R00935, EC 1.2.1.27). Catalysed by malonate-semialdehyde dehydrogenase (acetylating) / methylmalonate-semialdehyde dehydrogenase: E0H22_15995.
* (S)-Methylmalonate semialdehyde <=> Methylmalonate. (S)-Methylmalonate semialdehyde + NAD+ + H2O <=> Methylmalonate + NADH + H+ (R03869, EC 1.2.1.3). Catalysed by aldehyde dehydrogenase (NAD+): E0H22_07855, E0H22_09575.
* (S)-Methylmalonate semialdehyde <=> L-3-Aminoisobutanoate. L-Alanine + (S)-Methylmalonate semialdehyde <=> Pyruvate + L-3-Aminoisobutanoate (R04187, EC 2.6.1.18). Catalysed by beta-alanine--pyruvate transaminase: E0H22_16960.
* (S)-Methylmalonate semialdehyde <=> L-3-Aminoisobutanoate. L-3-Aminoisobutanoate + 2-Oxoglutarate <=> (S)-Methylmalonate semialdehyde + L-Glutamate (R04188, EC 2.6.1.22). Catalysed by 4-aminobutyrate aminotransferase / (S)-3-amino-2-methylpropionate transaminase / 5-aminovalerate transaminase: gabT.
* D-Phenylalanine <=> Phenylpyruvate. D-Phenylalanine + H2O + Quinone <=> Phenylpyruvate + Ammonia + Hydroquinone (R01374, EC 1.4.5.1). Catalysed by D-amino-acid dehydrogenase: E0H22_02900.
* Phenylpyruvate <=> 2-Hydroxyphenylacetate. Phenylpyruvate + Oxygen <=> 2-Hydroxyphenylacetate + CO2 (R01372, EC 1.13.11.27). Catalysed by 4-hydroxyphenylpyruvate dioxygenase: hppD.
* D-Phenylalanine <=> Phenylpyruvate. D-Phenylalanine + 2-Oxoglutarate <=> Phenylpyruvate + D-Glutamate (R01582, EC 2.6.1.21). Catalysed by D-alanine transaminase: E0H22_13810.
* 2-Phenylacetamide <=> Phenylacetic acid. 2-Phenylacetamide + H2O <=> Phenylacetic acid + Ammonia (R02540, EC 3.5.1.4). Catalysed by amidase: E0H22_05950, E0H22_08190, E0H22_10130, E0H22_14150, E0H22_22295, E0H22_22665, E0H22_24140.
* 3-Fumarylpyruvate <=> Fumarate + Pyruvate. 3-Fumarylpyruvate + H2O <=> Fumarate + Pyruvate (R01085, EC 3.7.1.20). Catalysed by fumarylpyruvate hydrolase: E0H22_09445, E0H22_14760.
* L-Phenylalanine <=> 2-Phenylacetamide. L-Phenylalanine + Oxygen <=> 2-Phenylacetamide + CO2 (R00698, EC 1.11.1.21). Catalysed by catalase-peroxidase: katG (E0H22_00765).
* L-Phenylalanine <=> L-Tyrosine. Tetrahydrobiopterin + L-Phenylalanine + Oxygen <=> Dihydrobiopterin + L-Tyrosine + H2O (R01795, EC 1.14.16.1). Catalysed by phenylalanine-4-hydroxylase: E0H22_10415.
* 4-Hydroxyphenylacetate <=> 3,4-Dihydroxyphenylacetate. 4-Hydroxyphenylacetate + Oxygen + NADH + H+ <=> 3,4-Dihydroxyphenylacetate + NAD+ + H2O (R02698, EC 1.14.14.9). Catalysed by 4-hydroxyphenylacetate 3-monooxygenase: E0H22_01685.
* Mandelonitrile <=> Prunasin. Prunasin + H2O <=> Mandelonitrile + D-Glucose (R02558, EC 3.2.1.21). Catalysed by beta-glucosidase: E0H22_17065.
* Prunasin <=> Amygdalin. Prunasin + D-Glucose <=> Amygdalin + H2O (R02985, EC 3.2.1.21). Catalysed by beta-glucosidase: E0H22_17065.
* Quercetin <=> Isoquercitrin. Isoquercitrin + H2O <=> Quercetin + beta-D-Glucose (R13065, EC 3.2.1.21). Catalysed by beta-glucosidase: E0H22_17065.
* Ferulate <=> Feruloyl-CoA. Ferulate + CoA + ATP <=> Feruloyl-CoA + Products of ATP breakdown (R05744, EC 6.2.1.34). Catalysed by trans-feruloyl-CoA synthase: E0H22_11640, E0H22_20665, E0H22_20785.
* 4-Coumaryl alcohol <=> p-Hydroxyphenyl lignin (R04007, EC 1.11.1.21). Catalysed by catalase-peroxidase: katG.
* Coniferyl alcohol <=> Guaiacyl lignin (R02596, EC 1.11.1.21). Catalysed by catalase-peroxidase: katG.
* Sinapyl alcohol <=> Syringyl lignin (R03919, EC 1.11.1.21). Catalysed by catalase-peroxidase: katG.
* Itaconate <=> Itaconyl-CoA. ATP + Itaconate + CoA <=> ADP + Orthophosphate + Itaconyl-CoA (R02404, EC 6.2.1.5). Catalysed by succinyl-CoA synthetase alpha subunit: sucD; succinyl-CoA synthetase beta subunit: E0H22_00860.
* Itaconate <=> Itaconyl-CoA. Succinyl-CoA + Itaconate <=> Succinate + Itaconyl-CoA (R02407, EC 2.8.3.-). Catalysed by itaconate CoA-transferase: E0H22_07410.
* GTP <=> GMP. GTP + H2O <=> GMP + Diphosphate (R00426, EC 3.6.1.9). Catalysed by nucleoside triphosphate diphosphatase: E0H22_13825.
* GTP <=> Guanosine 3'-diphosphate 5'-triphosphate. ATP + GTP <=> AMP + Guanosine 3'-diphosphate 5'-triphosphate (R00429, EC 2.7.6.5). Catalysed by GTP diphosphokinase / guanosine-3',5'-bis(diphosphate) 3'-diphosphatase: E0H22_16145.
* Guanosine 3'-diphosphate 5'-triphosphate <=> Guanosine 3',5'-bis(diphosphate). Guanosine 3'-diphosphate 5'-triphosphate + H2O <=> Guanosine 3',5'-bis(diphosphate) + Orthophosphate (R03409, EC 3.6.1.11, 3.6.1.40). Catalysed by exopolyphosphatase / guanosine-5'-triphosphate,3'-diphosphate pyrophosphatase: E0H22_11755, ppx (E0H22_12355).
* Guanosine 3',5'-bis(diphosphate) <=> GDP. Guanosine 3',5'-bis(diphosphate) + H2O <=> GDP + Diphosphate (R00336, EC 3.1.7.2). Catalysed by GTP diphosphokinase / guanosine-3',5'-bis(diphosphate) 3'-diphosphatase: E0H22_16145.
* GDP <=> GTP. GTP + Pyruvate <=> GDP + Phosphoenolpyruvate (R00430, EC 2.7.1.40). Catalysed by pyruvate kinase: pyk.
* GTP <=> 3',5'-Cyclic GMP. GTP <=> 3',5'-Cyclic GMP + Diphosphate (R00434, EC 4.6.1.1). Catalysed by adenylate cyclase: E0H22_07360, E0H22_10380, E0H22_11610, E0H22_20830, E0H22_24795.
* Guanine <=> GMP. GMP + Diphosphate <=> Guanine + 5-Phospho-alpha-D-ribose 1-diphosphate (R01229, EC 2.4.2.22). Catalysed by xanthine phosphoribosyltransferase: E0H22_17610.
* Xanthine <=> Xanthosine 5'-phosphate. Xanthosine 5'-phosphate + Diphosphate <=> Xanthine + 5-Phospho-alpha-D-ribose 1-diphosphate (R02142, EC 2.4.2.22). Catalysed by xanthine phosphoribosyltransferase: E0H22_17610.
* Xanthosine 5'-phosphate <=> Xanthosine. Xanthosine 5'-phosphate + H2O <=> Xanthosine + Orthophosphate (R02719, EC 3.1.3.5). Catalysed by 5'-nucleotidase: E0H22_19585; 5'/3'-nucleotidase: surE.
* dGTP <=> dGMP. dGTP + H2O <=> dGMP + Diphosphate (R01855, EC 3.6.1.-). Catalysed by XTP/dITP diphosphohydrolase: rdgB (E0H22_01465).
* dGTP <=> Deoxyguanosine. dGTP + H2O <=> Deoxyguanosine + Triphosphate (R01856, EC 3.1.5.1). Catalysed by dGTPase: E0H22_14900.
* Deoxyguanosine <=> dGMP. dGMP + H2O <=> Deoxyguanosine + Orthophosphate (R01968, EC 3.1.3.5, 3.1.3.89). Catalysed by 5'-nucleotidase: E0H22_19585; 5'/3'-nucleotidase: surE; 5'-nucleotidase: E0H22_05915.
* Dihydrofolate <=> Folate. Dihydrofolate + NAD+ <=> Folate + NADH + H+ (R02235, EC 1.5.1.3). Catalysed by dihydrofolate reductase: E0H22_08950.
* Folate <=> Tetrahydrofolate. Tetrahydrofolate + 2 NAD+ <=> Folate + 2 NADH + 2 H+ (R00937, EC 1.5.1.3). Catalysed by dihydrofolate reductase: E0H22_08950.
* Tetrahydrofolate <=> 10-Formyltetrahydrofolate. 10-Formyltetrahydrofolate + H2O <=> Formate + Tetrahydrofolate (R00944, EC 3.5.1.10). Catalysed by formyltetrahydrofolate deformylase: purU (E0H22_09380).
* Folinic acid <=> 5,10-Methenyltetrahydrofolate. ATP + Folinic acid + H+ <=> ADP + Orthophosphate + 5,10-Methenyltetrahydrofolate (R02301, EC 6.3.3.2). Catalysed by 5-formyltetrahydrofolate cyclo-ligase: E0H22_20935.
* Tetrahydrofolate <=> 10-Formyltetrahydrofolate. L-Methionyl-tRNA + 10-Formyltetrahydrofolate <=> Tetrahydrofolate + N-Formylmethionyl-tRNA (R03940, EC 2.1.2.9). Catalysed by methionyl-tRNA formyltransferase: E0H22_14465, E0H22_22955.
* Tetrahydrofolate <=> 5,10-Methenyltetrahydrofolate. 5'-Phosphoribosylglycinamide + 5,10-Methenyltetrahydrofolate + H2O <=> 5'-Phosphoribosyl-N-formylglycinamide + Tetrahydrofolate (R04326, EC 2.1.2.2). Catalysed by phosphoribosylglycinamide formyltransferase 1: E0H22_12330.
* Folate <=> Tetrahydrofolate. Tetrahydrofolate + 2 NADP+ <=> Folate + 2 NADPH + 2 H+ (R00940, EC 1.5.1.3). Catalysed by dihydrofolate reductase: E0H22_08950.
* Dihydrofolate <=> Folate. Dihydrofolate + NADP+ <=> Folate + NADPH + H+ (R02236, EC 1.5.1.3). Catalysed by dihydrofolate reductase: E0H22_08950.
* L-Methionine <=> Methanethiol. O-Acetyl-L-homoserine + Methanethiol <=> L-Methionine + Acetate (R00651, EC 2.5.1.49). Catalysed by O-acetylhomoserine (thiol)-lyase: E0H22_12560, E0H22_18835.
* Thiosulfate <=> Sulfite. Thiosulfate + Cyanide ion <=> Sulfite + Thiocyanate (R01931, EC 2.8.1.1). Catalysed by thiosulfate/3-mercaptopyruvate sulfurtransferase: E0H22_00885, sseA, E0H22_23855.
* Adenosine <=> Adenine. Adenosine + Orthophosphate <=> Adenine + alpha-D-Ribose 1-phosphate (R01561, EC 2.4.2.1). Catalysed by purine-nucleoside/S-methyl-5'-thioadenosine phosphorylase / adenosine deaminase: pgeF.
* AMP <=> Adenine. AMP + Diphosphate <=> Adenine + 5-Phospho-alpha-D-ribose 1-diphosphate (R00190, EC 2.4.2.7). Catalysed by adenine phosphoribosyltransferase: E0H22_20500.
* ATP <=> AMP. ATP + H2O <=> AMP + Diphosphate (R00087, EC 3.6.1.9). Catalysed by nucleoside triphosphate diphosphatase: E0H22_13825.
* ATP <=> 3',5'-Cyclic AMP. ATP <=> 3',5'-Cyclic AMP + Diphosphate (R00089, EC 4.6.1.1). Catalysed by adenylate cyclase: E0H22_07360, E0H22_10380, E0H22_11610, E0H22_20830, E0H22_24795.
* 3',5'-Cyclic AMP <=> AMP. 3',5'-Cyclic AMP + H2O <=> AMP (R00191, EC 3.1.4.53). Catalysed by 3',5'-cyclic-AMP phosphodiesterase: E0H22_17070, E0H22_17675.
* dATP <=> dADP. dATP + Pyruvate <=> dADP + Phosphoenolpyruvate (R01138, EC 2.7.1.40). Catalysed by pyruvate kinase: pyk.
* dADP <=> dAMP. ATP + dAMP <=> ADP + dADP (R01547, EC 2.7.4.3). Catalysed by adenylate kinase: E0H22_16645.
* dAMP <=> Deoxyadenosine. dAMP + H2O <=> Deoxyadenosine + Orthophosphate (R02088, EC 3.1.3.5, 3.1.3.89). Catalysed by 5'-nucleotidase: E0H22_19585; 5'/3'-nucleotidase: surE; 5'-nucleotidase: E0H22_05915.
* Methanesulfonic acid <=> Sulfite. Methanesulfonic acid + Reduced FMN + Oxygen <=> FMN + Sulfite + H2O + Formaldehyde (R10206, EC 1.14.14.34, 1.14.14.5). Catalysed by alkanesulfonate monooxygenase: E0H22_08940, E0H22_14160, E0H22_16230, ssuD (E0H22_23810), E0H22_23865, ssuD (E0H22_24815).
* Cob(I)yrinate a,c diamide <=> Adenosyl cobyrinate a,c diamide. Cob(I)yrinate a,c diamide + ATP <=> Adenosyl cobyrinate a,c diamide + Triphosphate (R05220, EC 2.5.1.17). Catalysed by cob(I)alamin adenosyltransferase: E0H22_23475; cob(I)alamin adenosyltransferase: cobO.
* 1-(5'-Phosphoribosyl)-5-amino-4-imidazolecarboxamide <=> 5-Amino-4-imidazolecarboxyamide. 1-(5'-Phosphoribosyl)-5-amino-4-imidazolecarboxamide + Diphosphate <=> 5-Amino-4-imidazolecarboxyamide + 5-Phospho-alpha-D-ribose 1-diphosphate (R04378, EC 2.4.2.7). Catalysed by adenine phosphoribosyltransferase: E0H22_20500.
* Dimethylallyl diphosphate <=> tRNA containing 6-isopentenyladenosine. Dimethylallyl diphosphate + tRNA adenine <=> Diphosphate + tRNA containing 6-isopentenyladenosine (R01122, EC 2.5.1.75). Catalysed by tRNA dimethylallyltransferase: miaA (E0H22_08980).
* D-Fructose 1-phosphate <=> Glycerone phosphate. D-Fructose 1-phosphate <=> Glycerone phosphate + D-Glyceraldehyde (R02568, EC 4.1.2.13). Catalysed by fructose-bisphosphate aldolase, class I: E0H22_20995; fructose-bisphosphate aldolase, class II: E0H22_20980.
* D-Mannose <=> D-Mannose 6-phosphate. Protein N(pi)-phospho-L-histidine + D-Mannose <=> Protein histidine + D-Mannose 6-phosphate (R02630, EC 2.7.1.191). Catalysed by mannose PTS system EIIA component: E0H22_23145.
* CTP <=> CMP. CTP + H2O <=> CMP + Diphosphate (R00515, EC 3.6.1.9, 3.6.1.-). Catalysed by nucleoside triphosphate diphosphatase: E0H22_13825; nucleoside triphosphate pyrophosphatase: E0H22_01340, E0H22_03615.
* CMP <=> Cytidine. CMP + H2O <=> Cytidine + Orthophosphate (R00511, EC 3.1.3.5). Catalysed by 5'-nucleotidase: E0H22_19585; 5'/3'-nucleotidase: surE.
* Uracil <=> Cytosine. Cytosine + H2O <=> Uracil + Ammonia (R00974, EC 3.5.4.1). Catalysed by cytosine/creatinine deaminase: E0H22_22300.
* CMP <=> Cytidine. ATP + Cytidine <=> ADP + CMP (R00513, EC 2.7.1.48). Catalysed by uridine kinase: E0H22_09970.
* CMP <=> Cytidine. UTP + Cytidine <=> UDP + CMP (R00516). Catalysed by uridine kinase: E0H22_09970.
* CMP <=> Cytidine. GTP + Cytidine <=> GDP + CMP (R00517, EC 2.7.1.48). Catalysed by uridine kinase: E0H22_09970.
* CMP <=> Cytidine. dATP + Cytidine <=> dADP + CMP (R01548). Catalysed by uridine kinase: E0H22_09970.
* CMP <=> Cytidine. dGTP + Cytidine <=> dGDP + CMP (R02091). Catalysed by uridine kinase: E0H22_09970.

This pathway is Metabolic pathways - Rhodopseudomonas boonkerdii.
KEGG pathway rbk01100
